Alanine, aspartate and glutamate metabolism in an organism or community that the file does not name
Subsystem of bin26_SPAdes_re-assembly_contigs.fa_assembly.RAST.mdl (vicru93/Community-scale-metabolic-modelling-in-AD), a genome-scale metabolic model of an organism or community that the file does not name. It holds 13 reactions and 39 genes.
The model file names no subsystems; reactions are grouped by the subsystem or pathway that their identifiers have in BiGG, VMH, KEGG or MetaCyc, so a group may be only a fragment of its pathway.

1. L-Aspartate:ammonia ligase (AMP-forming) (rxn00340_c0), EC 6.3.5.4, 6.3.1.1
   ATP + NH3 + L-Aspartate => PPi + AMP + 2 H+ + L-Asparagine  (cytosol)
   Genes: bin26_SPAdes_re-assembly_contigs.fa_assembly.RAST.CDS.131_mRNA and bin26_SPAdes_re-assembly_contigs.fa_assembly.RAST.CDS.131

2. aspartate racemase (rxn00348_c0), EC 5.1.1.13
   L-Aspartate <=> D-Aspartate  (cytosol)
   Genes: bin26_SPAdes_re-assembly_contigs.fa_assembly.RAST.CDS.1281 and bin26_SPAdes_re-assembly_contigs.fa_assembly.RAST.CDS.70 and bin26_SPAdes_re-assembly_contigs.fa_assembly.RAST.CDS.1281_mRNA and bin26_SPAdes_re-assembly_contigs.fa_assembly.RAST.CDS.70_mRNA

3. Carbon-dioxide:ammonia ligase (ADP-forming,carbamate-phosphorylating) (rxn00113_c0), EC 6.3.4.16
   H2O + 2 ATP + CO2 + NH3 => 2 ADP + Phosphate + 3 H+ + Carbamoylphosphate  (cytosol)
   Genes: bin26_SPAdes_re-assembly_contigs.fa_assembly.RAST.CDS.146 and bin26_SPAdes_re-assembly_contigs.fa_assembly.RAST.CDS.146_mRNA and bin26_SPAdes_re-assembly_contigs.fa_assembly.RAST.CDS.1702 and bin26_SPAdes_re-assembly_contigs.fa_assembly.RAST.CDS.1702_mRNA

4. L-Citrulline:L-aspartate ligase (AMP-forming) (rxn01434_c0), EC 6.3.4.5
   ATP + L-Aspartate + Citrulline => PPi + AMP + 2 H+ + L-Argininosuccinate  (cytosol)
   Genes: bin26_SPAdes_re-assembly_contigs.fa_assembly.RAST.CDS.1740_mRNA and bin26_SPAdes_re-assembly_contigs.fa_assembly.RAST.CDS.1740

5. 2-(Nomega-L-arginino)succinate arginine-lyase (fumarate-forming) (rxn00802_c0), EC 4.3.2.1
   L-Argininosuccinate <=> L-Arginine + Fumarate  (cytosol)
   Genes: bin26_SPAdes_re-assembly_contigs.fa_assembly.RAST.CDS.1739_mRNA and bin26_SPAdes_re-assembly_contigs.fa_assembly.RAST.CDS.1739

6. L-aspartate:L-glutamine amido-ligase (AMP-forming) (rxn00416_c0), EC 6.3.5.4
   H2O + ATP + L-Aspartate + L-Glutamine => PPi + AMP + L-Glutamate + 2 H+ + L-Asparagine  (cytosol)
   Genes: (bin26_SPAdes_re-assembly_contigs.fa_assembly.RAST.CDS.137 and bin26_SPAdes_re-assembly_contigs.fa_assembly.RAST.CDS.844 and bin26_SPAdes_re-assembly_contigs.fa_assembly.RAST.CDS.137_mRNA and bin26_SPAdes_re-assembly_contigs.fa_assembly.RAST.CDS.71 and bin26_SPAdes_re-assembly_contigs.fa_assembly.RAST.CDS.844_mRNA and bin26_SPAdes_re-assembly_contigs.fa_assembly.RAST.CDS.899_mRNA and bin26_SPAdes_re-assembly_contigs.fa_assembly.RAST.CDS.71_mRNA and bin26_SPAdes_re-assembly_contigs.fa_assembly.RAST.CDS.899) or bin26_SPAdes_re-assembly_contigs.fa_assembly.RAST.CDS.2195

7. L-Alanine:2-oxoglutarate aminotransferase (rxn00191_c0), EC 2.6.1.2
   2-Oxoglutarate + L-Alanine <=> Pyruvate + L-Glutamate  (cytosol)
   Genes: bin26_SPAdes_re-assembly_contigs.fa_assembly.RAST.CDS.811 and bin26_SPAdes_re-assembly_contigs.fa_assembly.RAST.CDS.811_mRNA

8. L-glutamine:D-fructose-6-phosphate isomerase (deaminating) (rxn00555_c0), EC 2.6.1.16
   L-Glutamine + D-fructose-6-phosphate <=> L-Glutamate + D-Glucosamine phosphate  (cytosol)
   Genes: bin26_SPAdes_re-assembly_contigs.fa_assembly.RAST.CDS.900_mRNA and bin26_SPAdes_re-assembly_contigs.fa_assembly.RAST.CDS.900

9. L-Glutamate:NAD+ oxidoreductase (deaminating) (rxn00182_c0), EC 1.4.1.4, 1.4.1.2, 1.4.1.3
   H2O + NAD + L-Glutamate <=> NADH + NH3 + 2-Oxoglutarate + H+  (cytosol)
   Genes: bin26_SPAdes_re-assembly_contigs.fa_assembly.RAST.CDS.1995

10. L-Glutamate:NADP+ oxidoreductase (deaminating) (rxn00184_c0), EC 1.4.1.4, 1.4.1.3
   H2O + NADP + L-Glutamate <=> NADPH + NH3 + 2-Oxoglutarate + H+  (cytosol)
   Genes: (bin26_SPAdes_re-assembly_contigs.fa_assembly.RAST.CDS.1717_mRNA and bin26_SPAdes_re-assembly_contigs.fa_assembly.RAST.CDS.1995 and bin26_SPAdes_re-assembly_contigs.fa_assembly.RAST.CDS.1717) or (bin26_SPAdes_re-assembly_contigs.fa_assembly.RAST.CDS.140_mRNA and bin26_SPAdes_re-assembly_contigs.fa_assembly.RAST.CDS.140)

11. L-Aspartate:2-oxoglutarate aminotransferase (rxn00260_c0), EC 2.6.1.1
   2-Oxoglutarate + L-Aspartate <=> L-Glutamate + Oxaloacetate  (cytosol)
   Genes: bin26_SPAdes_re-assembly_contigs.fa_assembly.RAST.CDS.2044_mRNA and bin26_SPAdes_re-assembly_contigs.fa_assembly.RAST.CDS.2103 and bin26_SPAdes_re-assembly_contigs.fa_assembly.RAST.CDS.2044

12. L-Glutamate:ammonia ligase (ADP-forming) (rxn00187_c0), EC 6.3.1.2
   ATP + NH3 + L-Glutamate => ADP + Phosphate + L-Glutamine + H+  (cytosol)
   Genes: (bin26_SPAdes_re-assembly_contigs.fa_assembly.RAST.CDS.138_mRNA and bin26_SPAdes_re-assembly_contigs.fa_assembly.RAST.CDS.138) or (bin26_SPAdes_re-assembly_contigs.fa_assembly.RAST.CDS.144 and bin26_SPAdes_re-assembly_contigs.fa_assembly.RAST.CDS.144_mRNA)

13. L-Glutamate:NADP+ oxidoreductase (transaminating) (rxn00085_c0), EC 1.4.1.13
   NADP + 2 L-Glutamate <=> NADPH + 2-Oxoglutarate + L-Glutamine + H+  (cytosol)
   Genes: bin26_SPAdes_re-assembly_contigs.fa_assembly.RAST.CDS.140_mRNA and bin26_SPAdes_re-assembly_contigs.fa_assembly.RAST.CDS.140

Genes: bin26_SPAdes_re-assembly_contigs.fa_assembly.RAST.CDS.137, bin26_SPAdes_re-assembly_contigs.fa_assembly.RAST.CDS.844, bin26_SPAdes_re-assembly_contigs.fa_assembly.RAST.CDS.137_mRNA, bin26_SPAdes_re-assembly_contigs.fa_assembly.RAST.CDS.71, bin26_SPAdes_re-assembly_contigs.fa_assembly.RAST.CDS.844_mRNA, bin26_SPAdes_re-assembly_contigs.fa_assembly.RAST.CDS.899_mRNA, bin26_SPAdes_re-assembly_contigs.fa_assembly.RAST.CDS.71_mRNA, bin26_SPAdes_re-assembly_contigs.fa_assembly.RAST.CDS.899, bin26_SPAdes_re-assembly_contigs.fa_assembly.RAST.CDS.2195, bin26_SPAdes_re-assembly_contigs.fa_assembly.RAST.CDS.811, bin26_SPAdes_re-assembly_contigs.fa_assembly.RAST.CDS.811_mRNA, bin26_SPAdes_re-assembly_contigs.fa_assembly.RAST.CDS.1739_mRNA, bin26_SPAdes_re-assembly_contigs.fa_assembly.RAST.CDS.1739, bin26_SPAdes_re-assembly_contigs.fa_assembly.RAST.CDS.131_mRNA, bin26_SPAdes_re-assembly_contigs.fa_assembly.RAST.CDS.131, bin26_SPAdes_re-assembly_contigs.fa_assembly.RAST.CDS.900_mRNA, bin26_SPAdes_re-assembly_contigs.fa_assembly.RAST.CDS.900, bin26_SPAdes_re-assembly_contigs.fa_assembly.RAST.CDS.1995, bin26_SPAdes_re-assembly_contigs.fa_assembly.RAST.CDS.1281, bin26_SPAdes_re-assembly_contigs.fa_assembly.RAST.CDS.70, bin26_SPAdes_re-assembly_contigs.fa_assembly.RAST.CDS.1281_mRNA, bin26_SPAdes_re-assembly_contigs.fa_assembly.RAST.CDS.70_mRNA, bin26_SPAdes_re-assembly_contigs.fa_assembly.RAST.CDS.138_mRNA, bin26_SPAdes_re-assembly_contigs.fa_assembly.RAST.CDS.138, bin26_SPAdes_re-assembly_contigs.fa_assembly.RAST.CDS.144, bin26_SPAdes_re-assembly_contigs.fa_assembly.RAST.CDS.144_mRNA, bin26_SPAdes_re-assembly_contigs.fa_assembly.RAST.CDS.146, bin26_SPAdes_re-assembly_contigs.fa_assembly.RAST.CDS.146_mRNA, bin26_SPAdes_re-assembly_contigs.fa_assembly.RAST.CDS.1702, bin26_SPAdes_re-assembly_contigs.fa_assembly.RAST.CDS.1702_mRNA, bin26_SPAdes_re-assembly_contigs.fa_assembly.RAST.CDS.1717_mRNA, bin26_SPAdes_re-assembly_contigs.fa_assembly.RAST.CDS.1717, bin26_SPAdes_re-assembly_contigs.fa_assembly.RAST.CDS.140_mRNA, bin26_SPAdes_re-assembly_contigs.fa_assembly.RAST.CDS.140, bin26_SPAdes_re-assembly_contigs.fa_assembly.RAST.CDS.2044_mRNA, bin26_SPAdes_re-assembly_contigs.fa_assembly.RAST.CDS.2103, bin26_SPAdes_re-assembly_contigs.fa_assembly.RAST.CDS.2044, bin26_SPAdes_re-assembly_contigs.fa_assembly.RAST.CDS.1740_mRNA, bin26_SPAdes_re-assembly_contigs.fa_assembly.RAST.CDS.1740